Cholesterol biosynthesis 2 in Homo sapiens
Subsystem of ecModel (SysBioChalmers/EnzymeConstrained_humanModels), a genome-scale metabolic model of Homo sapiens. It holds 4 reactions and 3 genes.

1. (No1)
   5alpha-cholesta-7,24-dien-3beta-ol [cytosol] + H+ [cytosol] + NADPH [cytosol] + 0.0016244 prot_Q15392 [extracellular] -> lathosterol [cytosol] + NADP+ [cytosol]
   Genes: DHCR24

2. (No1)
   H+ [cytosol] + lathosterol [cytosol] + NADH [cytosol] + O2 [cytosol] + 0.00079365 prot_O75845 [extracellular] -> 2 H2O [cytosol] + NAD+ [cytosol] + provitamin D3 [cytosol]
   Genes: SC5D

3. (No1)
   H+ [cytosol] + NADPH [cytosol] + provitamin D3 [cytosol] + 0.50547 prot_Q9UBM7 [extracellular] -> cholesterol [cytosol] + NADP+ [cytosol]
   Genes: DHCR7

4. (No1)
   H+ [cytosol] + lathosterol [cytosol] + NADPH [cytosol] + O2 [cytosol] + 0.00079365 prot_O75845 [extracellular] -> 2 H2O [cytosol] + NADP+ [cytosol] + provitamin D3 [cytosol]
   Genes: SC5D

Genes: DHCR24, SC5D, DHCR7